AGORA2 Klebsiella pneumoniae subsp pneumoniae KPNIH7: Folate metabolism
Organism: Klebsiella pneumoniae subsp pneumoniae KPNIH7
29 reactions and 42 genes.
Reactions are grouped by the subsystem they have in other AGORA2 strains.

1. 4-amino-4-deoxychorismate synthase, EC 2.6.1.85
   chorismate + L-glutamine => 4-amino-4-deoxychorismate + L-glutamate  (cytoplasm)
   Genes: 1094167.3.2049_21.peg or 1094167.3.2198_22.peg

2. 4-aminobenzoate synthase, EC 4.1.3.38
   4-amino-4-deoxychorismate => 4-Aminobenzoate + H+ + Pyruvate  (cytoplasm)
   Genes: 1094167.3.3492.peg

3. dihydropteroate synthase, EC 2.5.1.15
   2-Amino-4-hydroxy-6-hydroxymethyl-7,8-dihydropteridine + 4-Aminobenzoate => Dihydropteroate + H2O  (cytoplasm)
   Genes: WP_002918371.1 or KPNIH7_RS23960 or WP_002898157.1

4. dihydrofolate synthase, EC 6.3.2.12
   ATP + Dihydropteroate + L-glutamate => ADP + 7,8-Dihydrofolate + H+ + phosphate  (cytoplasm)
   Genes: 1094167.3.976_11_19.peg

5. dihydrofolate reductase, EC 1.5.1.3
   7,8-Dihydrofolate + NADP+ <=> Folate + NADPH  (cytoplasm)
   Genes: KPNIH7_RS20090 or KPNIH7_RS15285 or WP_002894255.1 or KPNIH7_RS00315 or WP_002888320.1

6. Dihydrofolate Reductase, EC 1.5.1.3
   7,8-Dihydrofolate + H+ + NADPH <=> NADP+ + 5,6,7,8-Tetrahydrofolate  (cytoplasm)
   Genes: 1094167.3.2517_12.peg

7. 5-Formyltetrahydrofolate:L-glutamate N-formiminotransferase
   5-formyltetrahydrofolate(2-) + L-glutamate <=> H+ + N-Formyl-L-glutamate + 5,6,7,8-Tetrahydrofolate  (cytoplasm)
   Genes: KPNIH7_RS02865 or WP_002919147.1

8. TetrahydrofolateL-glutamate gamma-ligase (ADP-forming), EC 6.3.2.17
   ATP + L-glutamate + 5,6,7,8-Tetrahydrofolate => ADP + H+ + phosphate + Tetrahydrofolyl-[Glu](2)  (cytoplasm)
   Genes: 1094167.3.976_11_19.peg

9. Glutamate formiminotransferase (EC 2.1.2.5) @ Glutamate formyltransferase
   5-Formiminotetrahydrofolate + L-glutamate <=> N-Formimidoyl-L-glutamate + H+ + 5,6,7,8-Tetrahydrofolate  (cytoplasm)
   Genes: WP_002919147.1 or KPNIH7_RS02865

10. Glycine Cleavage System, EC 2.1.2.10
   Glycine + NAD+ + 5,6,7,8-Tetrahydrofolate => CO2 + 5,10-Methylenetetrahydrofolate + NADH + Ammonium  (cytoplasm)
   Genes: WP_002909092.1 or WP_004151782.1 or WP_004152007.1 or KPNIH7_RS07115

11. methylenetetrahydrofolate reductase NADPH2, EC 1.5.1.20
   5-Methyltetrahydrofolate + NADP+ <=> 2 H+ + 5,10-Methylenetetrahydrofolate + NADPH  (cytoplasm)
   Genes: WP_002882952.1 or KPNIH7_RS09660

12. Methylenetetrahydrofolate Dehydrogenase (NADP), EC 1.5.1.5
   5,10-Methylenetetrahydrofolate + NADP+ <=> 5,10-Methenyltetrahydrofolate + NADPH  (cytoplasm)
   Genes: KPNIH7_RS27345 and KPNIH7_RS27345

13. aminomethyltransferase
   5-formyltetrahydrofolate(2-) + H+ <=> H2O + 5,10-Methenyltetrahydrofolate  (cytoplasm)
   Genes: KPNIH7_RS07115 or WP_004152007.1

14. Methenyltetrahydrofolate Cyclohydrolase, EC 3.5.4.9
   H2O + 5,10-Methenyltetrahydrofolate <=> 10-Formyltetrahydrofolate + H+  (cytoplasm)
   Genes: KPNIH7_RS27345 and KPNIH7_RS27345

15. Folylpolyglutamate Synthetase (10Fthf), EC 6.3.2.17
   10-Formyltetrahydrofolate + ATP + 4 L-glutamate => 10-formyltetrahydrofolate-[Glu](5) + ADP + 3 H2O + H+ + phosphate  (cytoplasm)
   Genes: KPNIH7_RS22760 and KPNIH7_RS22760

16. formyltetrahydrofolate deformylase, EC 3.5.1.10
   10-Formyltetrahydrofolate + H2O => Formate + H+ + 5,6,7,8-Tetrahydrofolate  (cytoplasm)
   Genes: WP_004151854.1 or KPNIH7_RS14630

17. rxn03005
   N2-Formyl-N1-(5-phospho-D-ribosyl)glycinamide + 2 H+ + 5,6,7,8-Tetrahydrofolate <=> N1-(5-Phospho-D-ribosyl)glycinamide + H2O + 5,10-Methenyltetrahydrofolate  (cytoplasm)
   Genes: WP_004152007.1 or KPNIH7_RS07115

18. dihydropteroate synthase, EC 2.5.1.15
   2-Amino-4-hydroxy-6-hydroxymethyl-7,8-dihydropteridine diphosphate + 4-Aminobenzoate => Dihydropteroate + Diphosphate  (cytoplasm)
   Genes: 1094167.3.737.peg

19. alkaline phosphatase (Dihydroneopterin), EC 3.1.3.1
   7,8-dihydroneopterin 3-triphosphate(4-) + 3 H2O => Dihydroneopterin + 2 H+ + 3 phosphate  (cytoplasm)
   Genes: WP_002904861.1 or WP_002902516.1 or WP_002904854.1 or KPNIH7_RS26555 or WP_004232385.1

20. dihydroneopterin aldolase, EC 4.1.2.25
   Dihydroneopterin => 2-Amino-4-hydroxy-6-hydroxymethyl-7,8-dihydropteridine + glycolaldehyde  (cytoplasm)
   Genes: 1094167.3.869_7.peg

21. 2-amino-4-hydroxy-6-hydroxymethyldihydropteridine diphosphokinase, EC 2.7.6.3
   2-Amino-4-hydroxy-6-hydroxymethyl-7,8-dihydropteridine + ATP => 2-Amino-4-hydroxy-6-hydroxymethyl-7,8-dihydropteridine diphosphate + AMP + H+  (cytoplasm)
   Genes: 1094167.3.4039.peg

22. Meso-diaminopimelate D-dehydrogenase, EC 1.4.1.16
   meso-2,6-Diaminoheptanedioate + H2O + NADP+ <=> H+ + L-2-Amino-6-oxopimelate + NADPH + Ammonium  (cytoplasm)
   Genes: 1094167.3.1837.peg

23. Dihydroneopterin triphosphate pyrophosphatase, EC 3.6.1.-
   7,8-dihydroneopterin 3-triphosphate(4-) + H2O => Dihydroneopterin monophosphate + H+ + Diphosphate  (cytoplasm)

24. Dihydroneopterin monophosphate dephosphorylase, EC 3.6.1.-
   Dihydroneopterin monophosphate + H2O => Dihydroneopterin + phosphate  (cytoplasm)

25. 5-Formethyltetrahydrofolate Cyclo-Ligase, EC 6.3.3.2
   5-formyltetrahydrofolate(2-) + ATP => ADP + 5,10-Methenyltetrahydrofolate + phosphate  (cytoplasm)
   Genes: WP_002916490.1 or KPNIH7_RS19135 or WP_002905758.1 or WP_002905503.1 or KPNIH7_RS08865

26. GTP 7, 8-8, 9-Dihydrolase, EC 3.5.4.16
   GTP + H2O => Formamidopyrimidine nucleoside triphosphate  (cytoplasm)
   Genes: KPNIH7_RS22195 or WP_002912741.1 or KPNIH7_RS22020

27. Formamidopyrimidine Nucleoside Triphosphate 7, 8-8, 9-Dihydrolase, EC 3.5.4.16
   Formamidopyrimidine nucleoside triphosphate + H2O => 2,5-Diaminopyrimidine nucleoside triphosphate + Formate + H+  (cytoplasm)
   Genes: KPNIH7_RS22195 or WP_002912741.1 or KPNIH7_RS22020

28. GTP 7, 8-8, 9-Dihydrolase, EC 3.5.4.16
   2,5-Diaminopyrimidine nucleoside triphosphate => 2,5-Diamino-6-(5-triphosphoryl-3,4-trihydroxy-2-oxopentyl)- amino-4-oxopyrimidine  (cytoplasm)
   Genes: KPNIH7_RS22195 or KPNIH7_RS22020 or WP_002912741.1

29. 2-Amino-4-Hydroxy-6- (Erythro-1, 2, 3-Trihydroxypropyl) Dihydropteridine Triphosphate 7, 8-8, 9-Dihydrolase, EC 3.5.4.16
   7,8-dihydroneopterin 3-triphosphate(4-) + H2O => 2,5-Diamino-6-(5-triphosphoryl-3,4-trihydroxy-2-oxopentyl)- amino-4-oxopyrimidine  (cytoplasm)
   Genes: KPNIH7_RS22195 or WP_002912741.1 or KPNIH7_RS22020